A KEGG organism pathway
Organism: Lactiplantibacillus plantarum ZJ316 (Prokaryotes > Bacteria > Bacilli > Lactiplantibacillus)
Projected from a reference pathway through KEGG orthologs, so not all of it need apply to this organism.

Reactions:
UDP-N-acetyl-alpha-D-glucosamine => UDP-N-acetyl-3-(1-carboxyvinyl)-D-glucosamine. Phosphoenolpyruvate + UDP-N-acetyl-alpha-D-glucosamine <=> UDP-N-acetyl-3-(1-carboxyvinyl)-D-glucosamine + Orthophosphate (R00660, EC 2.5.1.7). Catalysed by UDP-N-acetylglucosamine 1-carboxyvinyltransferase: murA2 (zj316_0654), murA1 (zj316_2332).
UDP-N-acetyl-3-(1-carboxyvinyl)-D-glucosamine => UDP-N-acetylmuramate. UDP-N-acetylmuramate + NAD+ <=> UDP-N-acetyl-3-(1-carboxyvinyl)-D-glucosamine + NADH + H+ (R03191, EC 1.3.1.98). Catalysed by UDP-N-acetylmuramate dehydrogenase: murB (zj316_0869).
UDP-N-acetylmuramate => UDP-N-acetylmuramoyl-L-alanine. ATP + UDP-N-acetylmuramate + L-Alanine <=> ADP + Orthophosphate + UDP-N-acetylmuramoyl-L-alanine (R03193, EC 6.3.2.8). Catalysed by UDP-N-acetylmuramate--alanine ligase: murC (zj316_1504).
UDP-N-acetylmuramoyl-L-alanine => UDP-N-acetylmuramoyl-L-alanyl-D-glutamate. ATP + UDP-N-acetylmuramoyl-L-alanine + D-Glutamate <=> ADP + Orthophosphate + UDP-N-acetylmuramoyl-L-alanyl-D-glutamate (R02783, EC 6.3.2.9). Catalysed by UDP-N-acetylmuramoylalanine--D-glutamate ligase: murD (zj316_2186).
UDP-N-acetylmuramoyl-L-alanyl-gamma-D-glutamyl-L-lysine + D-Alanyl-D-alanine => UDPMurNAc(oyl-L-Ala-D-gamma-Glu-L-Lys-D-Ala-D-Ala). ATP + UDP-N-acetylmuramoyl-L-alanyl-gamma-D-glutamyl-L-lysine + D-Alanyl-D-alanine <=> ADP + Orthophosphate + UDPMurNAc(oyl-L-Ala-D-gamma-Glu-L-Lys-D-Ala-D-Ala) (R04573, EC 6.3.2.10). Catalysed by UDP-N-acetylmuramoyl-tripeptide--D-alanyl-D-alanine ligase: murF (zj316_0662).
UDPMurNAc(oyl-L-Ala-D-gamma-Glu-L-Lys-D-Ala-D-Ala) + di-trans,poly-cis-Undecaprenyl phosphate => MurAc(oyl-L-Ala-D-gamma-Glu-L-Lys-D-Ala-D-Ala)-diphospho-undecaprenol. UDPMurNAc(oyl-L-Ala-D-gamma-Glu-L-Lys-D-Ala-D-Ala) + di-trans,poly-cis-Undecaprenyl phosphate <=> UMP + MurAc(oyl-L-Ala-D-gamma-Glu-L-Lys-D-Ala-D-Ala)-diphospho-undecaprenol (R05629, EC 2.7.8.13). Catalysed by phospho-N-acetylmuramoyl-pentapeptide-transferase: mraY (zj316_2187).
MurAc(oyl-L-Ala-D-gamma-Glu-L-Lys-D-Ala-D-Ala)-diphospho-undecaprenol => Undecaprenyl-diphospho-N-acetylmuramoyl-(N-acetylglucosamine)-L-alanyl-gamma-D-glutamyl-L-lysyl-D-alanyl-D-alanine. MurAc(oyl-L-Ala-D-gamma-Glu-L-Lys-D-Ala-D-Ala)-diphospho-undecaprenol + UDP-N-acetyl-alpha-D-glucosamine <=> Undecaprenyl-diphospho-N-acetylmuramoyl-(N-acetylglucosamine)-L-alanyl-gamma-D-glutamyl-L-lysyl-D-alanyl-D-alanine + UDP (R05662, EC 2.4.1.227). Catalysed by UDP-N-acetylglucosamine--N-acetylmuramyl-(pentapeptide) pyrophosphoryl-undecaprenol N-acetylglucosamine transferase: murG (zj316_2185).
Undecaprenyl-diphospho-N-acetylmuramoyl-(N-acetylglucosamine)-L-alanyl-gamma-D-glutamyl-L-lysyl-D-alanyl-D-alanine => Undecaprenyl-diphospho-N-acetylmuramoyl-(N-acetylglucosamine)-L-alanyl-D-isoglutaminyl-L-lysyl-D-alanyl-D-alanine. ATP + Undecaprenyl-diphospho-N-acetylmuramoyl-(N-acetylglucosamine)-L-alanyl-gamma-D-glutamyl-L-lysyl-D-alanyl-D-alanine + Ammonia <=> ADP + Orthophosphate + Undecaprenyl-diphospho-N-acetylmuramoyl-(N-acetylglucosamine)-L-alanyl-D-isoglutaminyl-L-lysyl-D-alanyl-D-alanine (R05030, EC 6.3.5.13). Catalysed by lipid II isoglutaminyl synthase (glutamine-hydrolysing): zj316_2350; lipid II isoglutaminyl synthase (glutamine-hydrolysing): zj316_2349.
UDP-N-acetylmuramoyl-L-alanyl-D-glutamate => UDP-N-acetylmuramoyl-L-alanyl-gamma-D-glutamyl-meso-2,6-diaminopimelate. ATP + UDP-N-acetylmuramoyl-L-alanyl-D-glutamate + meso-2,6-Diaminoheptanedioate <=> ADP + Orthophosphate + UDP-N-acetylmuramoyl-L-alanyl-gamma-D-glutamyl-meso-2,6-diaminopimelate (R02788, EC 6.3.2.13). Catalysed by UDP-N-acetylmuramoyl-L-alanyl-D-glutamate--2,6-diaminopimelate ligase: murE (zj316_1032).
UDP-N-acetylmuramoyl-L-alanyl-gamma-D-glutamyl-meso-2,6-diaminopimelate + D-Alanyl-D-alanine => UDP-N-acetylmuramoyl-L-alanyl-D-glutamyl-6-carboxy-L-lysyl-D-alanyl-D-alanine. ATP + UDP-N-acetylmuramoyl-L-alanyl-gamma-D-glutamyl-meso-2,6-diaminopimelate + D-Alanyl-D-alanine <=> ADP + Orthophosphate + UDP-N-acetylmuramoyl-L-alanyl-D-glutamyl-6-carboxy-L-lysyl-D-alanyl-D-alanine (R04617, EC 6.3.2.10). Catalysed by UDP-N-acetylmuramoyl-tripeptide--D-alanyl-D-alanine ligase: murF.
UDP-N-acetylmuramoyl-L-alanyl-D-glutamyl-6-carboxy-L-lysyl-D-alanyl-D-alanine + di-trans,poly-cis-Undecaprenyl phosphate => Undecaprenyl-diphospho-N-acetylmuramoyl-L-alanyl-D-glutamyl-meso-2,6-diaminopimeloyl-D-alanyl-D-alanine. UDP-N-acetylmuramoyl-L-alanyl-D-glutamyl-6-carboxy-L-lysyl-D-alanyl-D-alanine + di-trans,poly-cis-Undecaprenyl phosphate <=> UMP + Undecaprenyl-diphospho-N-acetylmuramoyl-L-alanyl-D-glutamyl-meso-2,6-diaminopimeloyl-D-alanyl-D-alanine (R05630, EC 2.7.8.13). Catalysed by phospho-N-acetylmuramoyl-pentapeptide-transferase: mraY.
Undecaprenyl-diphospho-N-acetylmuramoyl-L-alanyl-D-glutamyl-meso-2,6-diaminopimeloyl-D-alanyl-D-alanine => Undecaprenyl-diphospho-N-acetylmuramoyl-(N-acetylglucosamine)-L-alanyl-D-glutamyl-meso-2,6-diaminopimeloyl-D-alanyl-D-alanine. Undecaprenyl-diphospho-N-acetylmuramoyl-L-alanyl-D-glutamyl-meso-2,6-diaminopimeloyl-D-alanyl-D-alanine + UDP-N-acetyl-alpha-D-glucosamine <=> Undecaprenyl-diphospho-N-acetylmuramoyl-(N-acetylglucosamine)-L-alanyl-D-glutamyl-meso-2,6-diaminopimeloyl-D-alanyl-D-alanine + UDP (R05032, EC 2.4.1.227). Catalysed by UDP-N-acetylglucosamine--N-acetylmuramyl-(pentapeptide) pyrophosphoryl-undecaprenol N-acetylglucosamine transferase: murG.
UDP-N-acetyl-3-(1-carboxyvinyl)-D-glucosamine => UDP-N-acetylmuramate. UDP-N-acetylmuramate + NADP+ <=> UDP-N-acetyl-3-(1-carboxyvinyl)-D-glucosamine + NADPH + H+ (R03192, EC 1.3.1.98). Catalysed by UDP-N-acetylmuramate dehydrogenase: murB.
D-Alanine <=> D-Alanyl-D-alanine. ATP + 2 D-Alanine <=> ADP + Orthophosphate + D-Alanyl-D-alanine (R01150, EC 6.3.2.4). Catalysed by D-alanine-D-alanine ligase: ddl (zj316_2319).
di-trans,poly-cis-Undecaprenol => di-trans,poly-cis-Undecaprenyl phosphate. ATP + di-trans,poly-cis-Undecaprenol <=> ADP + di-trans,poly-cis-Undecaprenyl phosphate (R05626, EC 2.7.1.66). Catalysed by undecaprenol kinase: dgk (zj316_1950).
trans,trans-Farnesyl diphosphate => di-trans,poly-cis-Undecaprenyl diphosphate. trans,trans-Farnesyl diphosphate + 8 Isopentenyl diphosphate <=> di-trans,poly-cis-Undecaprenyl diphosphate + 8 Diphosphate (R06447, EC 2.5.1.31). Catalysed by undecaprenyl diphosphate synthase: uppS (zj316_2009).
di-trans,poly-cis-Undecaprenyl diphosphate => di-trans,poly-cis-Undecaprenyl phosphate. di-trans,poly-cis-Undecaprenyl diphosphate + H2O <=> di-trans,poly-cis-Undecaprenyl phosphate + Orthophosphate (R05627, EC 3.6.1.27). Catalysed by undecaprenyl-diphosphatase: uppP (zj316_0045); undecaprenyl-diphosphatase: zj316_1332.

Other genes on the map:
pbp1A (zj316_1742): Transpeptidase-transglycosylase (Penicillin binding protein 1A) [K05366; EC 2.4.99.28, 3.4.16.4]
pbp2A (zj316_1459): Transpeptidase-transglycosylase (Penicillin binding protein 2A) [K12555; EC 2.4.99.28, 3.4.16.4]
pbp2B (zj316_2188): Transpeptidase, penicillin binding protein 2B [K08724]
pbp2x (zj316_1567): Transpeptidase (Penicillin binding protein 2B) [K21465]
dacA2 (zj316_1300): Serine-type D-Ala-D-Ala carboxypeptidase [K07258; EC 3.4.16.4]
dacA1 (zj316_3026): Serine-type D-Ala-D-Ala carboxypeptidase [K07258; EC 3.4.16.4]
dacB (zj316_1060): Serine-type D-Ala-D-Ala carboxypeptidase [K07260; EC 3.4.17.14]

The pathway described above: Peptidoglycan biosynthesis - Lactiplantibacillus plantarum ZJ316
KEGG pathway lpt00550
Class: Metabolism > Glycan biosynthesis and metabolism
